# Novobiocin biosynthesis - Streptomyces sp. 769
KEGG pathway stre00401
Organism: Streptomyces sp. 769 (Prokaryotes > Bacteria > Actinomycetota > Streptomyces)
Genes are placed on KEGG's reference pathway by orthology. The organism may not use every step.
Class: Metabolism > Biosynthesis of other secondary metabolites

## Reactions
L-Tyrosine <=> 3-(4-Hydroxyphenyl)pyruvate. L-Tyrosine + 2-Oxoglutarate <=> 3-(4-Hydroxyphenyl)pyruvate + L-Glutamate (R00734, EC 2.6.1.1, 2.6.1.9). Catalysed by aspartate aminotransferase: GZL_05055; histidinol-phosphate aminotransferase: GZL_06643, GZL_04614, GZL_06468.
Prephenate => 3-(4-Hydroxyphenyl)pyruvate. Prephenate + NAD+ <=> 3-(4-Hydroxyphenyl)pyruvate + CO2 + NADH + H+ (R01728, EC 1.3.1.12). Catalysed by prephenate dehydrogenase: GZL_08682, GZL_06758.
